Murein Biosynthesis in an organism or community that the file does not name
Subsystem of CP008896 (sDiegoMart/coralme), a genome-scale metabolic model of an organism or community that the file does not name. It holds 12 reactions and 9 genes.
The model file names no subsystems; reactions are grouped by the subsystem or pathway that their identifiers have in BiGG, VMH, KEGG or MetaCyc, so a group may be only a fragment of its pathway.

1. Murein D,D-carboxypeptidase (murein5p3p) (periplasm), EC 3.4.16.4, 3.4.21.-
   H2O + Two linked disacharide pentapeptide and tripeptide murein units (uncrosslinked, middle of chain) => D-Alanine + Two linked disacharide tetrapeptide and tripeptide murein units (uncrosslinked, middle of chain)  (periplasm)
   Genes: G_PA14_12100 or G_PA14_24690

2. Murein polymerizing transglycosylase, EC 2.4.1.-, 2.4.1.129
   2 Undecaprenyl-diphospho-N-acetylmuramoyl-(N-acetylglucosamine)-L-ala-D-glu-meso-2,6-diaminopimeloyl-D-ala-D-ala [cytosol] => 2 H+ [cytosol] + 2 Undecaprenyl diphosphate [cytosol] + Two linked disacharide pentapeptide murein units (uncrosslinked, middle of chain) [periplasm]
   Genes: (G_PA14_62200 and G_PA14_57360 and G_PA14_60390) or (G_PA14_66670 and G_PA14_57360 and G_PA14_60390) or (G_PA14_04950 and G_PA14_57360 and G_PA14_60390)

3. Murein crosslinking transpeptidase 1A:(A2pm->D-ala) (periplasm), EC 2.4.1.-, 2.4.1.129
   Two linked disacharide pentapeptide murein units (uncrosslinked, middle of chain) => D-Alanine + Two disacharide linked murein units, pentapeptide crosslinked tetrapeptide (A2pm->D-ala) (middle of chain)  (periplasm)
   Genes: G_PA14_12060 or G_PA14_57425 or G_PA14_62200 or G_PA14_66670

4. Murein D,D-carboxypeptidase (murein5px4p) (periplasm), EC 3.4.16.4, 3.4.21.-
   H2O + Two disacharide linked murein units, pentapeptide crosslinked tetrapeptide (A2pm->D-ala) (middle of chain) => D-Alanine + Two disacharide linked murein units, tetrapeptide corsslinked tetrapeptide (A2pm->D-ala) (middle of chain)  (periplasm)
   Genes: G_PA14_12100 or G_PA14_24690

5. Murein L,D-carboxypeptidase (murein5px4p) (periplasm), EC 3.4.17.13
   H2O + Two disacharide linked murein units, pentapeptide crosslinked tetrapeptide (A2pm->D-ala) (middle of chain) => D-Alanyl-D-alanine + Two disacharide linked murein units, tripeptide crosslinked tetrapeptide (A2pm->D-ala) (middle of chain)  (periplasm)

6. Murein crosslinking transpeptidase 1B:(A2pm->A2pm) (periplasm), EC 2.4.1.-, 2.4.1.129
   Two linked disacharide pentapeptide murein units (uncrosslinked, middle of chain) => D-Alanyl-D-alanine + Two disacharide linked murein units, pentapeptide corsslinked tripeptide (A2pm->A2pm) (middle of chain)  (periplasm)
   Genes: G_PA14_62200 or G_PA14_66670

7. Murein L,D-carboxypeptidase (murein5px3p) (periplasm), EC 3.4.17.13
   H2O + Two disacharide linked murein units, pentapeptide corsslinked tripeptide (A2pm->A2pm) (middle of chain) => D-Alanyl-D-alanine + Two disacharide linked murein units, tripeptide crosslinked tripeptide (A2pm->A2pm) (middle of chain)  (periplasm)

8. Murein D,D-carboxypeptidase (murein5p5p) (periplasm), EC 3.4.16.4, 3.4.21.-
   H2O + Two linked disacharide pentapeptide murein units (uncrosslinked, middle of chain) => D-Alanine + Two linked disacharide pentapeptide and tetrapeptide murein units (uncrosslinked, middle of chain)  (periplasm)
   Genes: G_PA14_12100 or G_PA14_24690

9. Murein D,D-carboxypeptidase (murein5p4p) (periplasm), EC 3.4.16.4, 3.4.21.-
   H2O + Two linked disacharide pentapeptide and tetrapeptide murein units (uncrosslinked, middle of chain) => D-Alanine + Two linked disacharide tetrapeptide murein units (uncrosslinked, middle of chain)  (periplasm)
   Genes: G_PA14_12100 or G_PA14_24690

10. Murein polymerizing transglycosylase 2 (three linked units), EC 2.4.1.-, 2.4.1.129
   Undecaprenyl-diphospho-N-acetylmuramoyl-(N-acetylglucosamine)-L-ala-D-glu-meso-2,6-diaminopimeloyl-D-ala-D-ala [cytosol] + Two linked disacharide pentapeptide murein units (uncrosslinked, middle of chain) [periplasm] => H+ [cytosol] + Undecaprenyl diphosphate [cytosol] + Three linked disacharide pentapeptide murein units (uncrosslinked, middle of chain) [periplasm]
   Genes: (G_PA14_62200 and G_PA14_57360 and G_PA14_60390) or (G_PA14_66670 and G_PA14_57360 and G_PA14_60390) or (G_PA14_04950 and G_PA14_57360 and G_PA14_60390)

11. Murein crosslinking transpeptidase 1A:(A2pm->D-ala) (periplasm), EC 2.4.1.-, 2.4.1.129
   Three linked disacharide pentapeptide murein units (uncrosslinked, middle of chain) => 2 D-Alanine + Three disacharide linked murein units (pentapeptide crosslinked tetrapeptide (A2pm->D-ala) tetrapeptide corsslinked tetrapeptide (A2pm->D-ala)) (middle of chain)  (periplasm)
   Genes: G_PA14_57425 or G_PA14_66670 or G_PA14_62200

12. Murein D,D-carboxypeptidase (murein5px4px4p) (periplasm), EC 3.4.16.4, 3.4.21.-
   H2O + Three disacharide linked murein units (pentapeptide crosslinked tetrapeptide (A2pm->D-ala) tetrapeptide corsslinked tetrapeptide (A2pm->D-ala)) (middle of chain) => D-Alanine + Three disacharide linked murein units (tetrapeptide crosslinked tetrapeptide (A2pm->D-ala) & tetrapeptide corsslinked tetrapeptide (A2pm->D-ala)) (middle of chain)  (periplasm)
   Genes: G_PA14_12100 or G_PA14_24690